A KEGG organism pathway
Organism: Rhinichthys klamathensis goyatoka (western speckled dace) (Eukaryotes > Animals > Fishes > Cypriniformes)
The steps and any description are KEGG's general ones. This genome's genes are matched to them by orthology.

Reactions:
* epsilon-Caprolactone => 6-Hydroxyhexanoic acid. epsilon-Caprolactone + H2O <=> 6-Hydroxyhexanoic acid (R03751, EC 3.1.1.17). Catalysed by gluconolactonase: rgn (130101233).
* 6-Hydroxyhexanoic acid => Adipate semialdehyde. 6-Hydroxyhexanoic acid + NADP+ <=> Adipate semialdehyde + NADPH + H+ (R05231, EC 1.1.1.2). Catalysed by alcohol dehydrogenase (NADP+): akr1a1b (130091502), akr1a1a (130103698).
* 1-Hydroxymethylnaphthalene => 1-Naphthaldehyde. 1-Hydroxymethylnaphthalene + NAD+ <=> 1-Naphthaldehyde + NADH + H+ (R06917, EC 1.1.1.1). Catalysed by S-(hydroxymethyl)glutathione dehydrogenase / alcohol dehydrogenase: adh5 (130075937), 130095155, 130102906, 130102918.
* (2-Naphthyl)methanol => 2-Naphthaldehyde. (2-Naphthyl)methanol + NAD+ <=> 2-Naphthaldehyde + NADH + H+ (R06927, EC 1.1.1.1). Catalysed by S-(hydroxymethyl)glutathione dehydrogenase / alcohol dehydrogenase: adh5, 130095155, 130102906, 130102918.

This pathway is Degradation of aromatic compounds - Rhinichthys klamathensis goyatoka (western speckled dace).
KEGG pathway rkg01220
Class: Pathway map

Microorganisms are known to be capable of degrading diverse chemical substances including man-made chemicals in the environment that are mostly aromatic compounds. This diagram illustrates combination patterns of reaction modules for biodegradation of aromatic compounds, consisting of three main types of ring dihydroxylation modules, followed by meta- or ortho-cleavage modules, together with an optional preprocessing module for converting methyl group to carboxyl group on the aromatic ring.
